Lactobacillus salivarius strain BCRC 14759 (Tjmoutinho/Lactobacillus): Geraniol degradation
Organism: Ligilactobacillus salivarius
5 reactions and 3 genes.
The model file names no subsystems; reactions are grouped by the subsystem or pathway that their identifiers have in BiGG, VMH, KEGG or MetaCyc, so a group may be only a fragment of its pathway.

1. rxn07875, EC 1.2.1.-, 1.2.1.86
   H2O + NAD + Geranial ⇌ NADH + 2 H+ + Geranic acid  (cytosol)
   Genes: 1624__SBML_DOTqSBML_DOT__peg_._933

2. 3-hydroxy-3-(4-methylpent-3-en-1-yl)glutaryl-CoA acetate-lyase (7-methyl-3-oxooct-6-enoyl-CoA-forming), EC 4.1.3.26, 4.1.3.4
   3-Hydroxy-3-(4-methylpent-3-en-1-yl)glutaryl-CoA ⇌ Acetate + 7-Methyl-3-oxo-6-octenoyl-CoA  (cytosol)
   Genes: 1624__SBML_DOTqSBML_DOT__peg_._1847

3. rxn07876, EC 1.2.1.-
   H2O + NAD + (R)-(+)-Citronellal ⇌ NADH + 2 H+ + Citronellate  (cytosol)
   Genes: 1624__SBML_DOTqSBML_DOT__peg_._933

4. rxn07885, EC 1.2.1.-
   H2O + NAD + (S)-(-)-Citronellal ⇌ NADH + 2 H+ + Citronellate  (cytosol)
   Genes: 1624__SBML_DOTqSBML_DOT__peg_._933

5. 3-hydroxy-5-methylhex-4-enoyl-CoA:NAD+ oxidoreductase, EC 1.1.1.35
   NAD + 3-Hydroxy-5-methylhex-4-enoyl-CoA ⇌ NADH + H+ + 5-Methyl-3-oxo-4-hexenoyl-CoA  (cytosol)
   Genes: 1624__SBML_DOTqSBML_DOT__peg_._830

Genes: 1624__SBML_DOTqSBML_DOT__peg_._933, 1624__SBML_DOTqSBML_DOT__peg_._1847, 1624__SBML_DOTqSBML_DOT__peg_._830